AGORA2 Mycobacterium abscessus M154: Heme synthesis
Organism: Mycobacterium abscessus M154
10 reactions and 9 genes.
Reactions are grouped by the subsystem they have in other AGORA2 strains.

- L-Glutamate 1-semialdehyde <=> 5-Amino-4-oxopentanoate in the cytoplasm. glutamate-1-semialdehyde aminotransferase (EC 5.4.3.8), encoded by UUO_RS0104980.
- 2 5-Amino-4-oxopentanoate => 2 Water + proton + Porphobilinogen in the cytoplasm. Porphobilinogen Synthase (EC 4.2.1.24), encoded by UUO_RS0104930.
- Water + 4 Porphobilinogen => Hydroxymethylbilane + 4 Ammonium in the cytoplasm. Hydroxymethylbilane Synthase (EC 2.5.1.61, 4.3.1.8), encoded by UUO_RS0104920.
- Hydroxymethylbilane => Water + Uroporphyrinogen III in the cytoplasm. Uroporphyrinogen-Iii Synthase (EC 4.2.1.75), encoded by UUO_RS0104925.
- 4 proton + Uroporphyrinogen III => 4 Carbon dioxide + Coproporphyrinogen III in the cytoplasm. Uroporphyrinogen Decarboxylase (Uroporphyrinogen Iii) (EC 4.1.1.37), encoded by UUO_RS0102310.
- Coproporphyrinogen III + 2 proton + O2 => 2 Carbon dioxide + 2 Water + Protoporphyrinogen IX in the cytoplasm. Coproporphyrinogen Oxidase (O2 Required) (EC 1.3.3.3), encoded by UUO_RS0108285.
- 3 O2 + 2 Protoporphyrinogen IX => 6 Water + 2 Protoporphyrin in the cytoplasm. protoporphyrin hydrolase (EC 1.3.3.4), encoded by UUO_RS0102305.
- Fe2+ + Protoporphyrin => 2 proton + Protoheme in the cytoplasm. Ferrochelatase, Cytosol, encoded by UUO_RS0100820.
- Farnesyl diphosphate + Water + Protoheme => Heme O + Diphosphate in the cytoplasm. Heme O synthase (EC 2.5.1.-), encoded by UUO_RS0101080.
- UroporphyrinogenI + 4 proton => 4 Carbon dioxide + Coproporphyrinogen I in the cytoplasm. uroporphyrinogen decarboxylase (uroporphyrinogen I) (EC 4.1.1.37), encoded by UUO_RS0102310.

Genes: UUO_RS0108285, UUO_RS0100820, UUO_RS0104980, UUO_RS0101080, UUO_RS0104920, UUO_RS0104930, UUO_RS0102305, UUO_RS0104925, UUO_RS0102310